Path2Models BMID000000140499: Reactions with no subsystem (part 30 of 76)
Organism: Bacillus cereus (strain AH820)
771 reactions and 20000 genes.

reaction | equation | compartment | EC | gene rule | PMID
(continued) or MetaCyc_GHSL_820_MONOMER_4960 or MetaCyc_GHSL_820_MONOMER_4961 or MetaCyc_GHSL_820_MONOMER_4962 or MetaCyc_GHSL_820_MONOMER_4963 or MetaCyc_GHSL_820_MONOMER_4964 or MetaCyc_GHSL_820_MONOMER_4965 or MetaCyc_GHSL_820_MONOMER_4966 or MetaCyc_GHSL_820_MONOMER_4967 or MetaCyc_GHSL_820_MONOMER_4968 or MetaCyc_GHSL_820_MONOMER_4969 or MetaCyc_GHSL_820_MONOMER_4970 or MetaCyc_GHSL_820_MONOMER_4971 or MetaCyc_GHSL_820_MONOMER_4972 or MetaCyc_GHSL_820_MONOMER_4973 or MetaCyc_GHSL_820_MONOMER_4974 or MetaCyc_GHSL_820_MONOMER_4975 or MetaCyc_GHSL_820_MONOMER_4976 or MetaCyc_GHSL_820_MONOMER_4977 or MetaCyc_GHSL_820_MONOMER_4978 or MetaCyc_GHSL_820_MONOMER_4979 or MetaCyc_GHSL_820_MONOMER_4980 or MetaCyc_GHSL_820_MONOMER_4981 or MetaCyc_GHSL_820_MONOMER_4982 or MetaCyc_GHSL_820_MONOMER_4983 or MetaCyc_GHSL_820_MONOMER_4984 or MetaCyc_GHSL_820_MONOMER_4985 or MetaCyc_GHSL_820_MONOMER_4986 or MetaCyc_GHSL_820_MONOMER_4987 or MetaCyc_GHSL_820_MONOMER_4988 or MetaCyc_GHSL_820_MONOMER_4989 or MetaCyc_GHSL_820_MONOMER_4990 or MetaCyc_GHSL_820_MONOMER_4991 or MetaCyc_GHSL_820_MONOMER_4992 or MetaCyc_GHSL_820_MONOMER_4993 or MetaCyc_GHSL_820_MONOMER_4994 or MetaCyc_GHSL_820_MONOMER_4995 or MetaCyc_GHSL_820_MONOMER_4996 or MetaCyc_GHSL_820_MONOMER_4997 or MetaCyc_GHSL_820_MONOMER_4998 or MetaCyc_GHSL_820_MONOMER_4999 or MetaCyc_GHSL_820_MONOMER_5000 or MetaCyc_GHSL_820_MONOMER_5001 or MetaCyc_GHSL_820_MONOMER_5002 or MetaCyc_GHSL_820_MONOMER_5003 or MetaCyc_GHSL_820_MONOMER_5004 or MetaCyc_GHSL_820_MONOMER_5005 or MetaCyc_GHSL_820_MONOMER_5006 or MetaCyc_GHSL_820_MONOMER_5007 or MetaCyc_GHSL_820_MONOMER_5008 or MetaCyc_GHSL_820_MONOMER_5009 or MetaCyc_GHSL_820_MONOMER_5010 or MetaCyc_GHSL_820_MONOMER_5011 or MetaCyc_GHSL_820_MONOMER_5012 or MetaCyc_GHSL_820_MONOMER_5013 or MetaCyc_GHSL_820_MONOMER_5014 or MetaCyc_GHSL_820_MONOMER_5015 or MetaCyc_GHSL_820_MONOMER_5016 or MetaCyc_GHSL_820_MONOMER_5017 or MetaCyc_GHSL_820_MONOMER_5018 or MetaCyc_GHSL_820_MONOMER_5019 or MetaCyc_GHSL_820_MONOMER_5020 or MetaCyc_GHSL_820_MONOMER_5021 or MetaCyc_GHSL_820_MONOMER_5022 or MetaCyc_GHSL_820_MONOMER_5023 or MetaCyc_GHSL_820_MONOMER_5024 or MetaCyc_GHSL_820_MONOMER_5025 or MetaCyc_GHSL_820_MONOMER_5026 or MetaCyc_GHSL_820_MONOMER_5027 or MetaCyc_GHSL_820_MONOMER_5028 or MetaCyc_GHSL_820_MONOMER_5029 or MetaCyc_GHSL_820_MONOMER_5030 or MetaCyc_GHSL_820_MONOMER_5031 or MetaCyc_GHSL_820_MONOMER_5032 or MetaCyc_GHSL_820_MONOMER_5033 or MetaCyc_GHSL_820_MONOMER_5034 or MetaCyc_GHSL_820_MONOMER_5035 or MetaCyc_GHSL_820_MONOMER_5036 or MetaCyc_GHSL_820_MONOMER_5037 or MetaCyc_GHSL_820_MONOMER_5038 or MetaCyc_GHSL_820_MONOMER_5039 or MetaCyc_GHSL_820_MONOMER_5040 or MetaCyc_GHSL_820_MONOMER_5041 or MetaCyc_GHSL_820_MONOMER_5042 or MetaCyc_GHSL_820_MONOMER_5043 or MetaCyc_GHSL_820_MONOMER_5044 or MetaCyc_GHSL_820_MONOMER_5045 or MetaCyc_GHSL_820_MONOMER_5046 or MetaCyc_GHSL_820_MONOMER_5047 or MetaCyc_GHSL_820_MONOMER_5048 or MetaCyc_GHSL_820_MONOMER_5049 or MetaCyc_GHSL_820_MONOMER_5050 or MetaCyc_GHSL_820_MONOMER_5051 or MetaCyc_GHSL_820_MONOMER_5052 or MetaCyc_GHSL_820_MONOMER_5053 or MetaCyc_GHSL_820_MONOMER_5054 or MetaCyc_GHSL_820_MONOMER_5055 or MetaCyc_GHSL_820_MONOMER_5056 or MetaCyc_GHSL_820_MONOMER_5057 or MetaCyc_GHSL_820_MONOMER_5058 or MetaCyc_GHSL_820_MONOMER_5059 or MetaCyc_GHSL_820_MONOMER_5060 or MetaCyc_GHSL_820_MONOMER_5061 or MetaCyc_GHSL_820_MONOMER_5062 or MetaCyc_GHSL_820_MONOMER_5063 or MetaCyc_GHSL_820_MONOMER_5064 or MetaCyc_GHSL_820_MONOMER_5065 or MetaCyc_GHSL_820_MONOMER_5066 or MetaCyc_GHSL_820_MONOMER_5067 or MetaCyc_GHSL_820_MONOMER_5068 or MetaCyc_GHSL_820_MONOMER_5069 or MetaCyc_GHSL_820_MONOMER_5070 or MetaCyc_GHSL_820_MONOMER_5071 or MetaCyc_GHSL_820_MONOMER_5072 or MetaCyc_GHSL_820_MONOMER_5073 or MetaCyc_GHSL_820_MONOMER_5074 or MetaCyc_GHSL_820_MONOMER_5075 or MetaCyc_GHSL_820_MONOMER_5076 or MetaCyc_GHSL_820_MONOMER_5077 or MetaCyc_GHSL_820_MONOMER_5078 or MetaCyc_GHSL_820_MONOMER_5079 or MetaCyc_GHSL_820_MONOMER_5080 or MetaCyc_GHSL_820_MONOMER_5081 or MetaCyc_GHSL_820_MONOMER_5082 or MetaCyc_GHSL_820_MONOMER_5083 or MetaCyc_GHSL_820_MONOMER_5084 or MetaCyc_GHSL_820_MONOMER_5085 or MetaCyc_GHSL_820_MONOMER_5086 or MetaCyc_GHSL_820_MONOMER_5087 or MetaCyc_GHSL_820_MONOMER_5088 or MetaCyc_GHSL_820_MONOMER_5089 or MetaCyc_GHSL_820_MONOMER_5090 or MetaCyc_GHSL_820_MONOMER_5091 or MetaCyc_GHSL_820_MONOMER_5092 or MetaCyc_GHSL_820_MONOMER_5093 or MetaCyc_GHSL_820_MONOMER_5094 or MetaCyc_GHSL_820_MONOMER_5095 or MetaCyc_GHSL_820_MONOMER_5096 or MetaCyc_GHSL_820_MONOMER_5097 or MetaCyc_GHSL_820_MONOMER_5098 or MetaCyc_GHSL_820_MONOMER_5099 or MetaCyc_GHSL_820_MONOMER_5100 or MetaCyc_GHSL_820_MONOMER_5101 or MetaCyc_GHSL_820_MONOMER_5102 or MetaCyc_GHSL_820_MONOMER_5103 or MetaCyc_GHSL_820_MONOMER_5104 or MetaCyc_GHSL_820_MONOMER_5105 or MetaCyc_GHSL_820_MONOMER_5106 or MetaCyc_GHSL_820_MONOMER_5107 or MetaCyc_GHSL_820_MONOMER_5108 or MetaCyc_GHSL_820_MONOMER_5109 or MetaCyc_GHSL_820_MONOMER_5110 or MetaCyc_GHSL_820_MONOMER_5111 or MetaCyc_GHSL_820_MONOMER_5112 or MetaCyc_GHSL_820_MONOMER_5113 or MetaCyc_GHSL_820_MONOMER_5114 or MetaCyc_GHSL_820_MONOMER_5115 or MetaCyc_GHSL_820_MONOMER_5116 or MetaCyc_GHSL_820_MONOMER_5117 or MetaCyc_GHSL_820_MONOMER_5118 or MetaCyc_GHSL_820_MONOMER_5119 or MetaCyc_GHSL_820_MONOMER_5120 or MetaCyc_GHSL_820_MONOMER_5121 or MetaCyc_GHSL_820_MONOMER_5122 or MetaCyc_GHSL_820_MONOMER_5123 or MetaCyc_GHSL_820_MONOMER_5124 or MetaCyc_GHSL_820_MONOMER_5125 or MetaCyc_GHSL_820_MONOMER_5126 or MetaCyc_GHSL_820_MONOMER_5127 or MetaCyc_GHSL_820_MONOMER_5128 or MetaCyc_GHSL_820_MONOMER_5129 or MetaCyc_GHSL_820_MONOMER_5130 or MetaCyc_GHSL_820_MONOMER_5131 or MetaCyc_GHSL_820_MONOMER_5132 or MetaCyc_GHSL_820_MONOMER_5133 or MetaCyc_GHSL_820_MONOMER_5134 or MetaCyc_GHSL_820_MONOMER_5135 or MetaCyc_GHSL_820_MONOMER_5136 or MetaCyc_GHSL_820_MONOMER_5137 or MetaCyc_GHSL_820_MONOMER_5138 or MetaCyc_GHSL_820_MONOMER_5139 or MetaCyc_GHSL_820_MONOMER_5140 or MetaCyc_GHSL_820_MONOMER_5141 or MetaCyc_GHSL_820_MONOMER_5142 or MetaCyc_GHSL_820_MONOMER_5143 or MetaCyc_GHSL_820_MONOMER_5144 or MetaCyc_GHSL_820_MONOMER_5145 or MetaCyc_GHSL_820_MONOMER_5146 or MetaCyc_GHSL_820_MONOMER_5147 or MetaCyc_GHSL_820_MONOMER_5148 or MetaCyc_GHSL_820_MONOMER_5149 or MetaCyc_GHSL_820_MONOMER_5150 or MetaCyc_GHSL_820_MONOMER_5151 or MetaCyc_GHSL_820_MONOMER_5152 or MetaCyc_GHSL_820_MONOMER_5153 or MetaCyc_GHSL_820_MONOMER_5154 or MetaCyc_GHSL_820_MONOMER_5155 or MetaCyc_GHSL_820_MONOMER_5156 or MetaCyc_GHSL_820_MONOMER_5157 or MetaCyc_GHSL_820_MONOMER_5158 or MetaCyc_GHSL_820_MONOMER_5159 or MetaCyc_GHSL_820_MONOMER_5160 or MetaCyc_GHSL_820_MONOMER_5161 or MetaCyc_GHSL_820_MONOMER_5162 or MetaCyc_GHSL_820_MONOMER_5163 or MetaCyc_GHSL_820_MONOMER_5164 or MetaCyc_GHSL_820_MONOMER_5165 or MetaCyc_GHSL_820_MONOMER_5166 or MetaCyc_GHSL_820_MONOMER_5167 or MetaCyc_GHSL_820_MONOMER_5168 or MetaCyc_GHSL_820_MONOMER_5169 or MetaCyc_GHSL_820_MONOMER_5170 or MetaCyc_GHSL_820_MONOMER_5171 or MetaCyc_GHSL_820_MONOMER_5172 or MetaCyc_GHSL_820_MONOMER_5173 or MetaCyc_GHSL_820_MONOMER_5174 or MetaCyc_GHSL_820_MONOMER_5175 or MetaCyc_GHSL_820_MONOMER_5176 or MetaCyc_GHSL_820_MONOMER_5177 or MetaCyc_GHSL_820_MONOMER_5178 or MetaCyc_GHSL_820_MONOMER_5179 or MetaCyc_GHSL_820_MONOMER_5180 or MetaCyc_GHSL_820_MONOMER_5181 or MetaCyc_GHSL_820_MONOMER_5182 or MetaCyc_GHSL_820_MONOMER_5183 or MetaCyc_GHSL_820_MONOMER_5184 or MetaCyc_GHSL_820_MONOMER_5185 or MetaCyc_GHSL_820_MONOMER_5186 or MetaCyc_GHSL_820_MONOMER_5187 or MetaCyc_GHSL_820_MONOMER_5188 or MetaCyc_GHSL_820_MONOMER_5189 or MetaCyc_GHSL_820_MONOMER_5190 or MetaCyc_GHSL_820_MONOMER_5191 or MetaCyc_GHSL_820_MONOMER_5192 or MetaCyc_GHSL_820_MONOMER_5193 or MetaCyc_GHSL_820_MONOMER_5194 or MetaCyc_GHSL_820_MONOMER_5195 or MetaCyc_GHSL_820_MONOMER_5196 or MetaCyc_GHSL_820_MONOMER_5197 or MetaCyc_GHSL_820_MONOMER_5198 or MetaCyc_GHSL_820_MONOMER_5199 or MetaCyc_GHSL_820_MONOMER_5200 or MetaCyc_GHSL_820_MONOMER_5201 or MetaCyc_GHSL_820_MONOMER_5202 or MetaCyc_GHSL_820_MONOMER_5203 or MetaCyc_GHSL_820_MONOMER_5204 or MetaCyc_GHSL_820_MONOMER_5205 or MetaCyc_GHSL_820_MONOMER_5206 or MetaCyc_GHSL_820_MONOMER_5207 or MetaCyc_GHSL_820_MONOMER_5208 or MetaCyc_GHSL_820_MONOMER_5209 or MetaCyc_GHSL_820_MONOMER_5210 or MetaCyc_GHSL_820_MONOMER_5211 or MetaCyc_GHSL_820_MONOMER_5212 or MetaCyc_GHSL_820_MONOMER_5213 or MetaCyc_GHSL_820_MONOMER_5214 or MetaCyc_GHSL_820_MONOMER_5215 or MetaCyc_GHSL_820_MONOMER_5216 or MetaCyc_GHSL_820_MONOMER_5217 or MetaCyc_GHSL_820_MONOMER_5218 or MetaCyc_GHSL_820_MONOMER_5219 or MetaCyc_GHSL_820_MONOMER_5220 or MetaCyc_GHSL_820_MONOMER_5221 or MetaCyc_GHSL_820_MONOMER_5222 or MetaCyc_GHSL_820_MONOMER_5223 or MetaCyc_GHSL_820_MONOMER_5224 or MetaCyc_GHSL_820_MONOMER_5225 or MetaCyc_GHSL_820_MONOMER_5226 or MetaCyc_GHSL_820_MONOMER_5227 or MetaCyc_GHSL_820_MONOMER_5228 or MetaCyc_GHSL_820_MONOMER_5229 or MetaCyc_GHSL_820_MONOMER_5230 or MetaCyc_GHSL_820_MONOMER_5231 or MetaCyc_GHSL_820_MONOMER_5232 or MetaCyc_GHSL_820_MONOMER_5233 or MetaCyc_GHSL_820_MONOMER_5234 or MetaCyc_GHSL_820_MONOMER_5235 or MetaCyc_GHSL_820_MONOMER_5236 or MetaCyc_GHSL_820_MONOMER_5237 or MetaCyc_GHSL_820_MONOMER_5238 or MetaCyc_GHSL_820_MONOMER_5239 or MetaCyc_GHSL_820_MONOMER_5240 or MetaCyc_GHSL_820_MONOMER_5241 or MetaCyc_GHSL_820_MONOMER_5242 or MetaCyc_GHSL_820_MONOMER_5243 or MetaCyc_GHSL_820_MONOMER_5244 or MetaCyc_GHSL_820_MONOMER_5245 or MetaCyc_GHSL_820_MONOMER_5246 or MetaCyc_GHSL_820_MONOMER_5247 or MetaCyc_GHSL_820_MONOMER_5248 or MetaCyc_GHSL_820_MONOMER_5249 or MetaCyc_GHSL_820_MONOMER_5250 or MetaCyc_GHSL_820_MONOMER_5251 or MetaCyc_GHSL_820_MONOMER_5252 or MetaCyc_GHSL_820_MONOMER_5253 or MetaCyc_GHSL_820_MONOMER_5254 or MetaCyc_GHSL_820_MONOMER_5255 or MetaCyc_GHSL_820_MONOMER_5256 or MetaCyc_GHSL_820_MONOMER_5257 or MetaCyc_GHSL_820_MONOMER_5258 or MetaCyc_GHSL_820_MONOMER_5259 or MetaCyc_GHSL_820_MONOMER_5260 or MetaCyc_GHSL_820_MONOMER_5261 or MetaCyc_GHSL_820_MONOMER_5262 or MetaCyc_GHSL_820_MONOMER_5263 or MetaCyc_GHSL_820_MONOMER_5264 or MetaCyc_GHSL_820_MONOMER_5265 or MetaCyc_GHSL_820_MONOMER_5266 or MetaCyc_GHSL_820_MONOMER_5267 or MetaCyc_GHSL_820_MONOMER_5268 or MetaCyc_GHSL_820_MONOMER_5269 or MetaCyc_GHSL_820_MONOMER_5270 or MetaCyc_GHSL_820_MONOMER_5271 or MetaCyc_GHSL_820_MONOMER_5272 or MetaCyc_GHSL_820_MONOMER_5273 or MetaCyc_GHSL_820_MONOMER_5274 or MetaCyc_GHSL_820_MONOMER_5275 or MetaCyc_GHSL_820_MONOMER_5276 or MetaCyc_GHSL_820_MONOMER_5277 or MetaCyc_GHSL_820_MONOMER_5278 or MetaCyc_GHSL_820_MONOMER_5279 or MetaCyc_GHSL_820_MONOMER_5280 or MetaCyc_GHSL_820_MONOMER_5281 or MetaCyc_GHSL_820_MONOMER_5282 or MetaCyc_GHSL_820_MONOMER_5283 or MetaCyc_GHSL_820_MONOMER_5284 or MetaCyc_GHSL_820_MONOMER_5285 or MetaCyc_GHSL_820_MONOMER_5286 or MetaCyc_GHSL_820_MONOMER_5287 or MetaCyc_GHSL_820_MONOMER_5288 or MetaCyc_GHSL_820_MONOMER_5289 or MetaCyc_GHSL_820_MONOMER_5290 or MetaCyc_GHSL_820_MONOMER_5291 or MetaCyc_GHSL_820_MONOMER_5292 or MetaCyc_GHSL_820_MONOMER_5293 or MetaCyc_GHSL_820_MONOMER_5294 or MetaCyc_GHSL_820_MONOMER_5295 or MetaCyc_GHSL_820_MONOMER_5296 or MetaCyc_GHSL_820_MONOMER_5297 or MetaCyc_GHSL_820_MONOMER_5298 or MetaCyc_GHSL_820_MONOMER_5299 or MetaCyc_GHSL_820_MONOMER_5300 or MetaCyc_GHSL_820_MONOMER_5301 or MetaCyc_GHSL_820_MONOMER_5302 or MetaCyc_GHSL_820_MONOMER_5303 or MetaCyc_GHSL_820_MONOMER_5304 or MetaCyc_GHSL_820_MONOMER_5305 or MetaCyc_GHSL_820_MONOMER_5306 or MetaCyc_GHSL_820_MONOMER_5307 or MetaCyc_GHSL_820_MONOMER_5308 or MetaCyc_GHSL_820_MONOMER_5309 or MetaCyc_GHSL_820_MONOMER_5310 or MetaCyc_GHSL_820_MONOMER_5311 or MetaCyc_GHSL_820_MONOMER_5312 or MetaCyc_GHSL_820_MONOMER_5313 or MetaCyc_GHSL_820_MONOMER_5314 or MetaCyc_GHSL_820_MONOMER_5315 or MetaCyc_GHSL_820_MONOMER_5316 or MetaCyc_GHSL_820_MONOMER_5317 or MetaCyc_GHSL_820_MONOMER_5318 or MetaCyc_GHSL_820_MONOMER_5319 or MetaCyc_GHSL_820_MONOMER_5320 or MetaCyc_GHSL_820_MONOMER_5321 or MetaCyc_GHSL_820_MONOMER_5322 or MetaCyc_GHSL_820_MONOMER_5323 or MetaCyc_GHSL_820_MONOMER_5324 or MetaCyc_GHSL_820_MONOMER_5325 or MetaCyc_GHSL_820_MONOMER_5326 or MetaCyc_GHSL_820_MONOMER_5327 or MetaCyc_GHSL_820_MONOMER_5328 or MetaCyc_GHSL_820_MONOMER_5329 or MetaCyc_GHSL_820_MONOMER_5330 or MetaCyc_GHSL_820_MONOMER_5331 or MetaCyc_GHSL_820_MONOMER_5332 or MetaCyc_GHSL_820_MONOMER_5333 or MetaCyc_GHSL_820_MONOMER_5334 or MetaCyc_GHSL_820_MONOMER_5335 or MetaCyc_GHSL_820_MONOMER_5336 or MetaCyc_GHSL_820_MONOMER_5337 or MetaCyc_GHSL_820_MONOMER_5338 or MetaCyc_GHSL_820_MONOMER_5339 or MetaCyc_GHSL_820_MONOMER_5340 or MetaCyc_GHSL_820_MONOMER_5341 or MetaCyc_GHSL_820_MONOMER_5342 or MetaCyc_GHSL_820_MONOMER_5343 or MetaCyc_GHSL_820_MONOMER_5344 or MetaCyc_GHSL_820_MONOMER_5345 or MetaCyc_GHSL_820_MONOMER_5346 or MetaCyc_GHSL_820_MONOMER_5347 or MetaCyc_GHSL_820_MONOMER_5348 or MetaCyc_GHSL_820_MONOMER_5349 or MetaCyc_GHSL_820_MONOMER_5350 or MetaCyc_GHSL_820_MONOMER_5351 or MetaCyc_GHSL_820_MONOMER_5352 or MetaCyc_GHSL_820_MONOMER_5353 or MetaCyc_GHSL_820_MONOMER_5354 or MetaCyc_GHSL_820_MONOMER_5355 or MetaCyc_GHSL_820_MONOMER_5356 or MetaCyc_GHSL_820_MONOMER_5357 or MetaCyc_GHSL_820_MONOMER_5358 or MetaCyc_GHSL_820_MONOMER_5359 or MetaCyc_GHSL_820_MONOMER_5360 or MetaCyc_GHSL_820_MONOMER_5361 or MetaCyc_GHSL_820_MONOMER_5362 or MetaCyc_GHSL_820_MONOMER_5363 or MetaCyc_GHSL_820_MONOMER_5364 or MetaCyc_GHSL_820_MONOMER_5365 or MetaCyc_GHSL_820_MONOMER_5366 or MetaCyc_GHSL_820_MONOMER_5367 or MetaCyc_GHSL_820_MONOMER_5368 or MetaCyc_GHSL_820_MONOMER_5369 or MetaCyc_GHSL_820_MONOMER_5370 or MetaCyc_GHSL_820_MONOMER_5371 or MetaCyc_GHSL_820_MONOMER_5372 or MetaCyc_GHSL_820_MONOMER_5373 or MetaCyc_GHSL_820_MONOMER_5374 or MetaCyc_GHSL_820_MONOMER_5375 or MetaCyc_GHSL_820_MONOMER_5376 or MetaCyc_GHSL_820_MONOMER_5377 or MetaCyc_GHSL_820_MONOMER_5378 or MetaCyc_GHSL_820_MONOMER_5379 or MetaCyc_GHSL_820_MONOMER_5380 or MetaCyc_GHSL_820_MONOMER_5381 or MetaCyc_GHSL_820_MONOMER_5382 or MetaCyc_GHSL_820_MONOMER_5383 or MetaCyc_GHSL_820_MONOMER_5384 or MetaCyc_GHSL_820_MONOMER_5385 or MetaCyc_GHSL_820_MONOMER_5386 or MetaCyc_GHSL_820_MONOMER_5387 or MetaCyc_GHSL_820_MONOMER_5388 or MetaCyc_GHSL_820_MONOMER_5389 or MetaCyc_GHSL_820_MONOMER_5390 or MetaCyc_GHSL_820_MONOMER_5391 or MetaCyc_GHSL_820_MONOMER_5392 or MetaCyc_GHSL_820_MONOMER_5393 or MetaCyc_GHSL_820_MONOMER_5394 or MetaCyc_GHSL_820_MONOMER_5395 or MetaCyc_GHSL_820_MONOMER_5396 or MetaCyc_GHSL_820_MONOMER_5397 or MetaCyc_GHSL_820_MONOMER_5398 or MetaCyc_GHSL_820_MONOMER_5399 or MetaCyc_GHSL_820_MONOMER_5400 or MetaCyc_GHSL_820_MONOMER_5401 or MetaCyc_GHSL_820_MONOMER_5402 or MetaCyc_GHSL_820_MONOMER_5403 or MetaCyc_GHSL_820_MONOMER_5404 or MetaCyc_GHSL_820_MONOMER_5405 or MetaCyc_GHSL_820_MONOMER_5406 or MetaCyc_GHSL_820_MONOMER_5407 or MetaCyc_GHSL_820_MONOMER_5408 or MetaCyc_GHSL_820_MONOMER_5409 or MetaCyc_GHSL_820_MONOMER_5410 or MetaCyc_GHSL_820_MONOMER_5411 or MetaCyc_GHSL_820_MONOMER_5412 or MetaCyc_GHSL_820_MONOMER_5413 or MetaCyc_GHSL_820_MONOMER_5414 or MetaCyc_GHSL_820_MONOMER_5415 or MetaCyc_GHSL_820_MONOMER_5416 or MetaCyc_GHSL_820_MONOMER_5417 or MetaCyc_GHSL_820_MONOMER_5418 or MetaCyc_GHSL_820_MONOMER_5419 or MetaCyc_GHSL_820_MONOMER_5420 or MetaCyc_GHSL_820_MONOMER_5421 or MetaCyc_GHSL_820_MONOMER_5422 or MetaCyc_GHSL_820_MONOMER_5423 or MetaCyc_GHSL_820_MONOMER_5424 or MetaCyc_GHSL_820_MONOMER_5425 or MetaCyc_GHSL_820_MONOMER_5426 or MetaCyc_GHSL_820_MONOMER_5427 or MetaCyc_GHSL_820_MONOMER_5428 or MetaCyc_GHSL_820_MONOMER_5429 or MetaCyc_GHSL_820_MONOMER_5430 or MetaCyc_GHSL_820_MONOMER_5431 or MetaCyc_GHSL_820_MONOMER_5432 or MetaCyc_GHSL_820_MONOMER_5433 or MetaCyc_GHSL_820_MONOMER_5434 or MetaCyc_GHSL_820_MONOMER_5435 or MetaCyc_GHSL_820_MONOMER_5436 or MetaCyc_GHSL_820_MONOMER_5437 or MetaCyc_GHSL_820_MONOMER_5438 or MetaCyc_GHSL_820_MONOMER_5439 or MetaCyc_GHSL_820_MONOMER_5440 or MetaCyc_GHSL_820_MONOMER_5441 or MetaCyc_GHSL_820_MONOMER_5442 or MetaCyc_GHSL_820_MONOMER_5443 or MetaCyc_GHSL_820_MONOMER_5444 or MetaCyc_GHSL_820_MONOMER_5445 or MetaCyc_GHSL_820_MONOMER_5446 or MetaCyc_GHSL_820_MONOMER_5447 or MetaCyc_GHSL_820_MONOMER_5448 or MetaCyc_GHSL_820_MONOMER_5449 or MetaCyc_GHSL_820_MONOMER_5450 or MetaCyc_GHSL_820_MONOMER_5451 or MetaCyc_GHSL_820_MONOMER_5452 or MetaCyc_GHSL_820_MONOMER_5453 or MetaCyc_GHSL_820_MONOMER_5454 or MetaCyc_GHSL_820_MONOMER_5455 or MetaCyc_GHSL_820_MONOMER_5456 or MetaCyc_GHSL_820_MONOMER_5457 or MetaCyc_GHSL_820_MONOMER_5458 or MetaCyc_GHSL_820_MONOMER_5459 or MetaCyc_GHSL_820_MONOMER_5460 or MetaCyc_GHSL_820_MONOMER_5461 or MetaCyc_GHSL_820_MONOMER_5462 or MetaCyc_GHSL_820_MONOMER_5463 or MetaCyc_GHSL_820_MONOMER_5464 or MetaCyc_GHSL_820_MONOMER_5465 or MetaCyc_GHSL_820_MONOMER_5466 or MetaCyc_GHSL_820_MONOMER_5467 or MetaCyc_GHSL_820_MONOMER_5468 or MetaCyc_GHSL_820_MONOMER_5469 or MetaCyc_GHSL_820_MONOMER_5470 or MetaCyc_GHSL_820_MONOMER_5471 or MetaCyc_GHSL_820_MONOMER_5472 or MetaCyc_GHSL_820_MONOMER_5473 or MetaCyc_GHSL_820_MONOMER_5474 or MetaCyc_GHSL_820_MONOMER_5475 or MetaCyc_GHSL_820_MONOMER_5476 or MetaCyc_GHSL_820_MONOMER_5477 or MetaCyc_GHSL_820_MONOMER_5478 or MetaCyc_GHSL_820_MONOMER_5479 or MetaCyc_GHSL_820_MONOMER_5480 or MetaCyc_GHSL_820_MONOMER_5481 or MetaCyc_GHSL_820_MONOMER_5482 or MetaCyc_GHSL_820_MONOMER_5483 or MetaCyc_GHSL_820_MONOMER_5484 or MetaCyc_GHSL_820_MONOMER_5485 or MetaCyc_GHSL_820_MONOMER_5486 or MetaCyc_GHSL_820_MONOMER_5487 or MetaCyc_GHSL_820_MONOMER_5488 or MetaCyc_GHSL_820_MONOMER_5489 or MetaCyc_GHSL_820_MONOMER_5490 or MetaCyc_GHSL_820_MONOMER_5491 or MetaCyc_GHSL_820_MONOMER_5492 or MetaCyc_GHSL_820_MONOMER_5493 or MetaCyc_GHSL_820_MONOMER_5494 or MetaCyc_GHSL_820_MONOMER_5495 or MetaCyc_GHSL_820_MONOMER_5496 or MetaCyc_GHSL_820_MONOMER_5497 or MetaCyc_GHSL_820_MONOMER_5498 or MetaCyc_GHSL_820_MONOMER_5499 or MetaCyc_GHSL_820_MONOMER_5500 or MetaCyc_GHSL_820_MONOMER_5501 or MetaCyc_GHSL_820_MONOMER_5502 or MetaCyc_GHSL_820_MONOMER_5503 or MetaCyc_GHSL_820_MONOMER_5504 or MetaCyc_GHSL_820_MONOMER_5505 or MetaCyc_GHSL_820_MONOMER_5506 or MetaCyc_GHSL_820_MONOMER_5507 or MetaCyc_GHSL_820_MONOMER_5508 or MetaCyc_GHSL_820_MONOMER_5509 or MetaCyc_GHSL_820_MONOMER_5510 or MetaCyc_GHSL_820_MONOMER_5511 or MetaCyc_GHSL_820_MONOMER_5512 or MetaCyc_GHSL_820_MONOMER_5513 or MetaCyc_GHSL_820_MONOMER_5514 or MetaCyc_GHSL_820_MONOMER_5515 or MetaCyc_GHSL_820_MONOMER_5516 or MetaCyc_GHSL_820_MONOMER_5517 or MetaCyc_GHSL_820_MONOMER_5518 or MetaCyc_GHSL_820_MONOMER_5519 or MetaCyc_GHSL_820_MONOMER_5520 or MetaCyc_GHSL_820_MONOMER_5521 or MetaCyc_GHSL_820_MONOMER_5522 or MetaCyc_GHSL_820_MONOMER_5523 or MetaCyc_GHSL_820_MONOMER_5524 or MetaCyc_GHSL_820_MONOMER_5525 or MetaCyc_GHSL_820_MONOMER_5526 or MetaCyc_GHSL_820_MONOMER_5527 or MetaCyc_GHSL_820_MONOMER_5528 or MetaCyc_GHSL_820_MONOMER_5529 or MetaCyc_GHSL_820_MONOMER_5530 or MetaCyc_GHSL_820_MONOMER_5531 or MetaCyc_GHSL_820_MONOMER_5532 or MetaCyc_GHSL_820_MONOMER_5533 or MetaCyc_GHSL_820_MONOMER_5534 or MetaCyc_GHSL_820_MONOMER_5535 or MetaCyc_GHSL_820_MONOMER_5536 or MetaCyc_GHSL_820_MONOMER_5537 or MetaCyc_GHSL_820_MONOMER_5538 or MetaCyc_GHSL_820_MONOMER_5539 or MetaCyc_GHSL_820_MONOMER_5540 or MetaCyc_GHSL_820_MONOMER_5541 or MetaCyc_GHSL_820_MONOMER_5542 or MetaCyc_GHSL_820_MONOMER_5543 or MetaCyc_GHSL_820_MONOMER_5544 or MetaCyc_GHSL_820_MONOMER_5545 or MetaCyc_GHSL_820_MONOMER_5546 or MetaCyc_GHSL_820_MONOMER_5547 or MetaCyc_GHSL_820_MONOMER_5548 or MetaCyc_GHSL_820_MONOMER_5549 or MetaCyc_GHSL_820_MONOMER_5550 or MetaCyc_GHSL_820_MONOMER_5551 or MetaCyc_GHSL_820_MONOMER_5552 or MetaCyc_GHSL_820_MONOMER_5553 or MetaCyc_GHSL_820_MONOMER_5554 or MetaCyc_GHSL_820_MONOMER_5555 or MetaCyc_GHSL_820_MONOMER_5556 or MetaCyc_GHSL_820_MONOMER_5557 or MetaCyc_GHSL_820_MONOMER_5558 or MetaCyc_GHSL_820_MONOMER_5559 or MetaCyc_GHSL_820_MONOMER_5560 or MetaCyc_GHSL_820_MONOMER_5561 or MetaCyc_GHSL_820_MONOMER_5562 or MetaCyc_GHSL_820_MONOMER_5563 or MetaCyc_GHSL_820_MONOMER_5564
(continued) or MetaCyc_GHSL_820_MONOMER_5565 or MetaCyc_GHSL_820_MONOMER_5566 or MetaCyc_GHSL_820_MONOMER_5567 or MetaCyc_GHSL_820_MONOMER_5568 or MetaCyc_GHSL_820_MONOMER_5569 or MetaCyc_GHSL_820_MONOMER_5570 or MetaCyc_GHSL_820_MONOMER_5571 or MetaCyc_GHSL_820_MONOMER_5572 or MetaCyc_GHSL_820_MONOMER_5573 or MetaCyc_GHSL_820_MONOMER_5574 or MetaCyc_GHSL_820_MONOMER_5575 or MetaCyc_GHSL_820_MONOMER_5576 or MetaCyc_GHSL_820_MONOMER_5577 or MetaCyc_GHSL_820_MONOMER_5578 or MetaCyc_GHSL_820_MONOMER_5579 or MetaCyc_GHSL_820_MONOMER_5580 or MetaCyc_GHSL_820_MONOMER_5581 or MetaCyc_GHSL_820_MONOMER_5582 or MetaCyc_GHSL_820_MONOMER_5583 or MetaCyc_GHSL_820_MONOMER_5584 or MetaCyc_GHSL_820_MONOMER_5585 or MetaCyc_GHSL_820_MONOMER_5586 or MetaCyc_GHSL_820_MONOMER_5587 or MetaCyc_GHSL_820_MONOMER_5588 or MetaCyc_GHSL_820_MONOMER_5589 or MetaCyc_GHSL_820_MONOMER_5590 or MetaCyc_GHSL_820_MONOMER_5591 or MetaCyc_GHSL_820_MONOMER_5592 or MetaCyc_GHSL_820_MONOMER_5593 or MetaCyc_GHSL_820_MONOMER_5594 or MetaCyc_GHSL_820_MONOMER_5595 or MetaCyc_GHSL_820_MONOMER_5596 or MetaCyc_GHSL_820_MONOMER_5597 or MetaCyc_GHSL_820_MONOMER_5598 or MetaCyc_GHSL_820_MONOMER_5599 or MetaCyc_GHSL_820_MONOMER_5600 or MetaCyc_GHSL_820_MONOMER_5601 or MetaCyc_GHSL_820_MONOMER_5602 or MetaCyc_GHSL_820_MONOMER_5603 or MetaCyc_GHSL_820_MONOMER_5604 or MetaCyc_GHSL_820_MONOMER_5605 or MetaCyc_GHSL_820_MONOMER_5606 or MetaCyc_GHSL_820_MONOMER_5607 or MetaCyc_GHSL_820_MONOMER_5608 or MetaCyc_GHSL_820_MONOMER_5609 or MetaCyc_GHSL_820_MONOMER_5610 or MetaCyc_GHSL_820_MONOMER_5611 or MetaCyc_GHSL_820_MONOMER_5612 or MetaCyc_GHSL_820_MONOMER_5613 or MetaCyc_GHSL_820_MONOMER_5614 or MetaCyc_GHSL_820_MONOMER_5615 or MetaCyc_GHSL_820_MONOMER_5616 or MetaCyc_GHSL_820_MONOMER_5617 or MetaCyc_GHSL_820_MONOMER_5618 or MetaCyc_GHSL_820_MONOMER_5619 or MetaCyc_GHSL_820_MONOMER_5620 or MetaCyc_GHSL_820_MONOMER_5621 or MetaCyc_GHSL_820_MONOMER_5622 or MetaCyc_GHSL_820_MONOMER_5623 or MetaCyc_GHSL_820_MONOMER_5624 or MetaCyc_GHSL_820_MONOMER_5625 or MetaCyc_GHSL_820_MONOMER_5626 or MetaCyc_GHSL_820_MONOMER_5627 or MetaCyc_GHSL_820_MONOMER_5628 or MetaCyc_GHSL_820_MONOMER_5629 or MetaCyc_GHSL_820_MONOMER_5630 or MetaCyc_GHSL_820_MONOMER_5631 or MetaCyc_GHSL_820_MONOMER_5632 or MetaCyc_GHSL_820_MONOMER_5633 or MetaCyc_GHSL_820_MONOMER_5634 or MetaCyc_GHSL_820_MONOMER_5635 or MetaCyc_GHSL_820_MONOMER_5636 or MetaCyc_GHSL_820_MONOMER_5637 or MetaCyc_GHSL_820_MONOMER_5638 or MetaCyc_GHSL_820_MONOMER_5639 or MetaCyc_GHSL_820_MONOMER_5640 or MetaCyc_GHSL_820_MONOMER_5641 or MetaCyc_GHSL_820_MONOMER_5642 or MetaCyc_GHSL_820_MONOMER_5643 or MetaCyc_GHSL_820_MONOMER_5644 or MetaCyc_GHSL_820_MONOMER_5645 or MetaCyc_GHSL_820_MONOMER_5646 or MetaCyc_GHSL_820_MONOMER_5647 or MetaCyc_GHSL_820_MONOMER_5648 or MetaCyc_GHSL_820_MONOMER_5649 or MetaCyc_GHSL_820_MONOMER_5650 or MetaCyc_GHSL_820_MONOMER_5651 or MetaCyc_GHSL_820_MONOMER_5652 or MetaCyc_GHSL_820_MONOMER_5653 or MetaCyc_GHSL_820_MONOMER_5654 or MetaCyc_GHSL_820_MONOMER_5655 or MetaCyc_GHSL_820_MONOMER_5656 or MetaCyc_GHSL_820_MONOMER_5657 or MetaCyc_GHSL_820_MONOMER_5658 or MetaCyc_GHSL_820_MONOMER_5659 or MetaCyc_GHSL_820_MONOMER_5660 or MetaCyc_GHSL_820_MONOMER_5661 or MetaCyc_GHSL_820_MONOMER_5662 or MetaCyc_GHSL_820_MONOMER_5663 or MetaCyc_GHSL_820_MONOMER_5664 or MetaCyc_GHSL_820_MONOMER_5665 or MetaCyc_GHSL_820_MONOMER_5666 or MetaCyc_GHSL_820_MONOMER_5667 or MetaCyc_GHSL_820_MONOMER_5668 or MetaCyc_GHSL_820_MONOMER_5669 or MetaCyc_GHSL_820_MONOMER_5670 or MetaCyc_GHSL_820_MONOMER_5671 or MetaCyc_GHSL_820_MONOMER_5672 or MetaCyc_GHSL_820_MONOMER_5673 or MetaCyc_GHSL_820_MONOMER_5674 or MetaCyc_GHSL_820_MONOMER_5675 or MetaCyc_GHSL_820_MONOMER_5676 or MetaCyc_GHSL_820_MONOMER_5677 or MetaCyc_GHSL_820_MONOMER_5678 or MetaCyc_GHSL_820_MONOMER_5679 or MetaCyc_GHSL_820_MONOMER_5680 or MetaCyc_GHSL_820_MONOMER_5681 or MetaCyc_GHSL_820_MONOMER_5682 or MetaCyc_GHSL_820_MONOMER_5683 or MetaCyc_GHSL_820_MONOMER_5684 or MetaCyc_GHSL_820_MONOMER_5685 or MetaCyc_GHSL_820_MONOMER_5686 or MetaCyc_GHSL_820_MONOMER_5687 or MetaCyc_GHSL_820_MONOMER_5688 or MetaCyc_GHSL_820_MONOMER_5689 or MetaCyc_GHSL_820_MONOMER_5690 or MetaCyc_GHSL_820_MONOMER_5691 or MetaCyc_GHSL_820_MONOMER_5692 or MetaCyc_GHSL_820_MONOMER_5693 or MetaCyc_GHSL_820_MONOMER_5694 or MetaCyc_GHSL_820_MONOMER_5695 or MetaCyc_GHSL_820_MONOMER_5696 or MetaCyc_GHSL_820_MONOMER_5697 or MetaCyc_GHSL_820_MONOMER_5698 or MetaCyc_GHSL_820_MONOMER_5699 or MetaCyc_GHSL_820_MONOMER_5700 or MetaCyc_GHSL_820_MONOMER_5701 or MetaCyc_GHSL_820_MONOMER_5702 or MetaCyc_GHSL_820_MONOMER_5703 or MetaCyc_GHSL_820_MONOMER_5704 or MetaCyc_GHSL_820_MONOMER_5705 or MetaCyc_GHSL_820_MONOMER_5706 or MetaCyc_GHSL_820_MONOMER_5707 or MetaCyc_GHSL_820_MONOMER_5708 or MetaCyc_GHSL_820_MONOMER_5709 or MetaCyc_GHSL_820_MONOMER_5710 or MetaCyc_GHSL_820_MONOMER_5711 or MetaCyc_GHSL_820_MONOMER_5712 or MetaCyc_GHSL_820_MONOMER_5713 or MetaCyc_GHSL_820_MONOMER_5714 or MetaCyc_GHSL_820_MONOMER_5715 or MetaCyc_GHSL_820_MONOMER_5716 or MetaCyc_GHSL_820_MONOMER_5717 or MetaCyc_GHSL_820_MONOMER_5718 or MetaCyc_GHSL_820_MONOMER_5719 or MetaCyc_GHSL_820_MONOMER_5720 or MetaCyc_GHSL_820_MONOMER_5721 or MetaCyc_GHSL_820_MONOMER_5722 or MetaCyc_GHSL_820_MONOMER_5723 or MetaCyc_GHSL_820_MONOMER_5724 or MetaCyc_GHSL_820_MONOMER_5725 or MetaCyc_GHSL_820_MONOMER_5726 or MetaCyc_GHSL_820_MONOMER_5727 or MetaCyc_GHSL_820_MONOMER_5728 or MetaCyc_GHSL_820_MONOMER_5729 or MetaCyc_GHSL_820_MONOMER_5730 or MetaCyc_GHSL_820_MONOMER_5731 or MetaCyc_GHSL_820_MONOMER_5732 or MetaCyc_GHSL_820_MONOMER_5733 or MetaCyc_GHSL_820_MONOMER_5734 or MetaCyc_GHSL_820_MONOMER_5735 or MetaCyc_GHSL_820_MONOMER_5736 or MetaCyc_GHSL_820_MONOMER_5737 or MetaCyc_GHSL_820_MONOMER_5738 or MetaCyc_GHSL_820_MONOMER_5739 or MetaCyc_GHSL_820_MONOMER_5740 or MetaCyc_GHSL_820_MONOMER_5741 or MetaCyc_GHSL_820_MONOMER_5742 or MetaCyc_GHSL_820_MONOMER_5743 or MetaCyc_GHSL_820_MONOMER_5744 or MetaCyc_GHSL_820_MONOMER_5745 or MetaCyc_GHSL_820_MONOMER_5746 or MetaCyc_GHSL_820_MONOMER_5747 or MetaCyc_GHSL_820_MONOMER_5748 or MetaCyc_GHSL_820_MONOMER_5749 or MetaCyc_GHSL_820_MONOMER_5750 or MetaCyc_GHSL_820_MONOMER_5751 or MetaCyc_GHSL_820_MONOMER_5752 or MetaCyc_GHSL_820_MONOMER_5753 or MetaCyc_GHSL_820_MONOMER_5754 or MetaCyc_GHSL_820_MONOMER_5755 or MetaCyc_GHSL_820_MONOMER_5756 or MetaCyc_GHSL_820_MONOMER_5757 or MetaCyc_GHSL_820_MONOMER_5758 or MetaCyc_GHSL_820_MONOMER_5759 or MetaCyc_GHSL_820_MONOMER_5760 or MetaCyc_GHSL_820_MONOMER_5761 or MetaCyc_GHSL_820_MONOMER_5762 or MetaCyc_GHSL_820_MONOMER_5763 or MetaCyc_GHSL_820_MONOMER_5764 or MetaCyc_GHSL_820_MONOMER_5765 or MetaCyc_GHSL_820_MONOMER_5766 or MetaCyc_GHSL_820_MONOMER_5767 or MetaCyc_GHSL_820_MONOMER_5768 or MetaCyc_GHSL_820_MONOMER_5769 or MetaCyc_GHSL_820_MONOMER_5770 or MetaCyc_GHSL_820_MONOMER_5771 or MetaCyc_GHSL_820_MONOMER_5772 or MetaCyc_GHSL_820_MONOMER_5773 or MetaCyc_GHSL_820_MONOMER_5774 or MetaCyc_GHSL_820_MONOMER_5775 or MetaCyc_GHSL_820_MONOMER_5776 or MetaCyc_GHSL_820_MONOMER_5777 or MetaCyc_GHSL_820_MONOMER_5778 or MetaCyc_GHSL_820_MONOMER_5779 or MetaCyc_GHSL_820_MONOMER_5780 or MetaCyc_GHSL_820_MONOMER_5781 or MetaCyc_GHSL_820_MONOMER_5782 or MetaCyc_GHSL_820_MONOMER_5783 or MetaCyc_GHSL_820_MONOMER_5784 or MetaCyc_GHSL_820_MONOMER_5785 or MetaCyc_GHSL_820_MONOMER_5786 or MetaCyc_GHSL_820_MONOMER_5787 or MetaCyc_GHSL_820_MONOMER_5788 or MetaCyc_GHSL_820_MONOMER_5789 or MetaCyc_GHSL_820_MONOMER_5790 or MetaCyc_GHSL_820_MONOMER_5791 or MetaCyc_GHSL_820_MONOMER_5792 or MetaCyc_GHSL_820_MONOMER_5793 or MetaCyc_GHSL_820_MONOMER_5794 or MetaCyc_GHSL_820_MONOMER_5795 or MetaCyc_GHSL_820_MONOMER_5796 or MetaCyc_GHSL_820_MONOMER_5797 or MetaCyc_GHSL_820_MONOMER_5798 | -
MNXR62641_i | 2 H(+) + 2-Methyl-4-amino-5-hydroxymethylpyrimidine diphosphate + (R,Z)- 2-(2-carboxy-4-methylthiazol-5(2H)-ylidene)ethyl phosphate <-> diphosphate(3-) + CO(2) + thiamine(1+) monophosphate(2-) | intracellular | 2.5.1.3 | MetaCyc_GHSL_430_MONOMER | -
3-methyl-2-oxobutanoate:NAD+ oxidoreductase (CoA-mehtylpropanoylating) | CoA + 3-methyl-2-oxobutanoate + NAD(+) <-> NADH(2-) + CO(2) + isobutyryl-CoA | intracellular | 1.2.1.25 | MetaCyc_GHSL_4194_MONOMER | -
MNXR20554_i | (S)-3-methyl-2-oxovalerate + an [apo BCAA dehydrogenase E2 protein] N6-lipoyl-L-lysine <-> [lipoamide acyltransferase] N6-S-[2-methylbutanoyl]dihydrolipoyl-L-lysine + CO(2) | intracellular | 1.2.4.4 | MetaCyc_GHSL_4193_MONOMER or MetaCyc_GHSL_4194_MONOMER or MetaCyc_GHSL_4195_MONOMER | -
MNXR37192_i | 2-methylbutanoyl-CoA + an [apo BCAA dehydrogenase E2 protein] N6-dihydrolipoyl-L-lysine <-> [lipoamide acyltransferase] N6-S-[2-methylbutanoyl]dihydrolipoyl-L-lysine + CoA | intracellular | 2.3.1.168 | - | -
MNXR61463_i | H(+) + 3-methyl-2-oxobutanoate + an [apo BCAA dehydrogenase E2 protein] N6-lipoyl-L-lysine <-> an [apo BCAA dehydrogenase E2 protein] N6-S-[2-methylpropanoyl]dihydrolipoyl-L-lysine + CO(2) | intracellular | 1.2.4.4 | MetaCyc_GHSL_4194_MONOMER or MetaCyc_GHSL_4195_MONOMER | -
MNXR19382_i | isobutyryl-CoA + an [apo BCAA dehydrogenase E2 protein] N6-dihydrolipoyl-L-lysine <-> an [apo BCAA dehydrogenase E2 protein] N6-S-[2-methylpropanoyl]dihydrolipoyl-L-lysine + CoA | intracellular | 2.3.1.168 | - | -
(S)-3-methyl-2-oxopentanoate:NAD+ 2-oxidoreductase (CoA-methylbutanoylating) | CoA + (S)-3-methyl-2-oxovalerate + NAD(+) <-> NADH(2-) + CO(2) + 2-methylbutanoyl-CoA | intracellular | 1.2.1.-, 1.2.1.25 | MetaCyc_GHSL_4195_MONOMER | -
MNXR62395_i | H(+) + acetyl-CoA(4-) + malonyl-CoA <-> CoA + CO(2) + acetoacetyl-CoA | intracellular | 2.3.1.194 | MetaCyc_GHSL_2579_MONOMER | -
MNXR61848_i | diphosphate(3-) + AMP + acetoacetyl-CoA <-> CoA + acetoacetate + ATP | intracellular | 6.2.1.16 | MetaCyc_GHSL_2579_MONOMER | -